Glutathione metabolism in an organism or community that the file does not name
Subsystem of model_r8 (LabFisUFV/lista-GEM), a genome-scale metabolic model of an organism or community that the file does not name. It holds 20 reactions and 18 genes.
The model file names no subsystems; reactions are grouped by the subsystem or pathway that their identifiers have in BiGG, VMH, KEGG or MetaCyc, so a group may be only a fragment of its pathway.

1. isocitrate dehydrogenase (NADP+), peroxisomal (r_0661), EC 1.1.1.42
   isocitrate + NADP(+) => 2-oxoglutarate + CO2 + NADPH  (peroxisome)
   Genes: ODQ71238.1
   Note: Included by getModelFromHomology

2. ornithine decarboxylase (r_0817), EC 4.1.1.17
   H+ + ornithine => CO2 + putrescine  (cytoplasm)
   Genes: ODQ71217.1
   Note: Included by getModelFromHomology

3. spermidine synthase (r_1001), EC 2.5.1.16
   putrescine + S-adenosylmethioninamine => 5'-S-methyl-5'-thioadenosine + H+ + spermidine  (cytoplasm)
   Genes: ODQ73895.1 or ODQ74455.1 or ODQ76371.1
   Note: Included by getModelFromHomology

4. spermine synthase (r_1002), EC 2.5.1.22
   S-adenosylmethioninamine + spermidine => 5'-S-methyl-5'-thioadenosine + H+ + spermine  (cytoplasm)
   Genes: ODQ73895.1 or ODQ74455.1 or ODQ76371.1
   Note: Included by getModelFromHomology

5. ribonucleotide reductase (r_0974), EC 1.17.4.1
   ADP + TRX1 => dADP + H2O + TRX1 disulphide  (cytoplasm)
   Genes: ODQ70734.1 or ODQ74377.1
   Note: Included by getModelFromHomology

6. ribonucleotide reductase (r_0975), EC 1.17.4.1
   ADP + TRX1 => dADP + H2O + TRX1 disulphide  (nucleus)
   Genes: ODQ70734.1 or ODQ74377.1
   Note: Included by getModelFromHomology

7. ribonucleotide reductase (r_0976), EC 1.17.4.1
   CDP + TRX1 => dCDP + H2O + TRX1 disulphide  (cytoplasm)
   Genes: ODQ70734.1 or ODQ74377.1
   Note: Included by getModelFromHomology

8. ribonucleotide reductase (r_0977), EC 1.17.4.1
   CDP + TRX1 => dCDP + H2O + TRX1 disulphide  (nucleus)
   Genes: ODQ70734.1 or ODQ74377.1
   Note: Included by getModelFromHomology

9. ribonucleotide reductase (r_0978), EC 1.17.4.1
   GDP + TRX1 => dGDP + H2O + TRX1 disulphide  (cytoplasm)
   Genes: ODQ70734.1 or ODQ74377.1
   Note: Included by getModelFromHomology

10. ribonucleotide reductase (r_0979), EC 1.17.4.1
   GDP + TRX1 => dGDP + H2O + TRX1 disulphide  (nucleus)
   Genes: ODQ70734.1 or ODQ74377.1
   Note: Included by getModelFromHomology

11. isocitrate dehydrogenase (r_2131), EC 1.1.1.42
   isocitrate + NADP(+) => 2-oxoglutarate + CO2 + NADPH  (mitochondrion)
   Genes: ODQ71238.1
   Note: Included by getModelFromHomology

12. 5-oxo-L-proline amidohydrolase (ATP-hydrolysing) (y300058), EC 3.5.2.9
   5-oxoproline + ATP + 2 H2O => ADP + L-glutamate + phosphate  (cytoplasm)
   Genes: ODQ69288.1
   Note: Included by getModelFromHomology

13. gamma-glutamylcysteine synthetase (r_0460), EC 6.3.2.2
   ATP + L-cysteine + L-glutamate => ADP + H+ + L-gamma-glutamyl-L-cysteine + phosphate  (cytoplasm)
   Genes: ODQ73915.1
   Note: Included by getModelFromHomology

14. glutathione synthetase (r_0485), EC 6.3.2.3
   ATP + L-gamma-glutamyl-L-cysteine + L-glycine => ADP + glutathione + H+ + phosphate  (cytoplasm)
   Genes: ODQ75593.1
   Note: Included by getModelFromHomology

15. glutathione peridoxase (r_0483), EC 1.11.1.15, 1.11.1.9
   2 glutathione + hydrogen peroxide <=> glutathione disulfide + 2 H2O  (cytoplasm)
   Genes: ODQ69802.1 or ODQ71147.1 or ODQ73124.1
   Note: Included by getModelFromHomology

16. glutathione oxidoreductase (r_0481), EC 1.8.1.7
   glutathione disulfide + H+ + NADPH => 2 glutathione + NADP(+)  (cytoplasm)
   Genes: ODQ70051.1 and ODQ75485.1
   Note: Included by getModelFromHomology

17. glutathione gamma-glutamylaminopeptidase (y300063), EC 3.4.19.13
   glutathione + H2O <=> L-cysteinylglycine + L-glutamate  (cytoplasm)
   Genes: ODQ70687.1
   Note: Included by getModelFromHomology

18. glucose 6-phosphate dehydrogenase (r_0466), EC 1.1.1.49
   D-glucose 6-phosphate + NADP(+) => 6-O-phosphono-D-glucono-1,5-lactone + H+ + NADPH  (cytoplasm)
   Genes: ODQ70167.1
   Note: Included by getModelFromHomology

19. isocitrate dehydrogenase (NADP) (r_0659), EC 1.1.1.42
   isocitrate + NADP(+) => 2-oxoglutarate + CO2 + NADPH  (cytoplasm)
   Genes: ODQ71238.1
   Note: Included by getModelFromHomology

20. phosphogluconate dehydrogenase (r_0889), EC 1.1.1.44
   6-phospho-D-gluconate + NADP(+) => CO2 + D-ribulose 5-phosphate + NADPH  (cytoplasm)
   Genes: ODQ75057.1
   Note: Included by getModelFromHomology